A KEGG organism pathway
Organism: Chlamydia muridarum Nigg3 (Prokaryotes > Bacteria > Chlamydiota > Chlamydia)
Genes are placed on KEGG's reference pathway by orthology. The organism may not use every step.

Reaction sequence 1
1) Acetyl-[acyl-carrier protein] + Malonyl-[acyl-carrier protein] => Acetoacetyl-[acp]. Acetyl-[acyl-carrier protein] + Malonyl-[acyl-carrier protein] <=> Acetoacetyl-[acp] + CO2 + Acyl-carrier protein (R04355, EC 2.3.1.179). Catalysed by 3-oxoacyl-[acyl-carrier-protein] synthase II: DNC_00795.
2) Acetoacetyl-[acp] => (3R)-3-Hydroxybutanoyl-[acyl-carrier protein]. (3R)-3-Hydroxybutanoyl-[acyl-carrier protein] + NADP+ <=> Acetoacetyl-[acp] + NADPH + H+ (R04533, EC 1.1.1.100). Catalysed by 3-oxoacyl-[acyl-carrier protein] reductase: DNC_02580.
3) (3R)-3-Hydroxybutanoyl-[acyl-carrier protein] => But-2-enoyl-[acyl-carrier protein]. (3R)-3-Hydroxybutanoyl-[acyl-carrier protein] <=> But-2-enoyl-[acyl-carrier protein] + H2O (R04428, EC 4.2.1.59). Catalysed by 3-hydroxyacyl-[acyl-carrier-protein] dehydratase: DNC_04165.
4) But-2-enoyl-[acyl-carrier protein] => Butyryl-[acp]. Butyryl-[acp] + NAD+ <=> But-2-enoyl-[acyl-carrier protein] + NADH + H+ (R04429, EC 1.3.1.9). Catalysed by enoyl-[acyl-carrier protein] reductase I: DNC_01890. Alternatively: Butyryl-[acp] + NADP+ <=> But-2-enoyl-[acyl-carrier protein] + NADPH + H+ (R04430, EC 1.3.1.10). Catalysed by enoyl-[acyl-carrier protein] reductase I: DNC_01890.
5) Butyryl-[acp] + Malonyl-[acyl-carrier protein] => 3-Oxohexanoyl-[acp]. Butyryl-[acp] + Malonyl-[acyl-carrier protein] <=> 3-Oxohexanoyl-[acp] + CO2 + Acyl-carrier protein (R04952, EC 2.3.1.179). Catalysed by 3-oxoacyl-[acyl-carrier-protein] synthase II: DNC_00795.
6) 3-Oxohexanoyl-[acp] => (3R)-3-Hydroxyhexanoyl-[acyl-carrier protein]. (3R)-3-Hydroxyhexanoyl-[acyl-carrier protein] + NADP+ <=> 3-Oxohexanoyl-[acp] + NADPH + H+ (R04953, EC 1.1.1.100). Catalysed by 3-oxoacyl-[acyl-carrier protein] reductase: DNC_02580.
7) (3R)-3-Hydroxyhexanoyl-[acyl-carrier protein] => trans-Hex-2-enoyl-[acp]. (3R)-3-Hydroxyhexanoyl-[acyl-carrier protein] <=> trans-Hex-2-enoyl-[acp] + H2O (R04954, EC 4.2.1.59). Catalysed by 3-hydroxyacyl-[acyl-carrier-protein] dehydratase: DNC_04165.
8) trans-Hex-2-enoyl-[acp] => Hexanoyl-[acp]. Hexanoyl-[acp] + NAD+ <=> trans-Hex-2-enoyl-[acp] + NADH + H+ (R04955, EC 1.3.1.9). Catalysed by enoyl-[acyl-carrier protein] reductase I: DNC_01890. Alternatively: Hexanoyl-[acp] + NADP+ <=> trans-Hex-2-enoyl-[acp] + NADPH + H+ (R04956, EC 1.3.1.10). Catalysed by enoyl-[acyl-carrier protein] reductase I: DNC_01890.
9) Hexanoyl-[acp] + Malonyl-[acyl-carrier protein] => 3-Oxooctanoyl-[acp]. Hexanoyl-[acp] + Malonyl-[acyl-carrier protein] <=> 3-Oxooctanoyl-[acp] + CO2 + Acyl-carrier protein (R04957, EC 2.3.1.179). Catalysed by 3-oxoacyl-[acyl-carrier-protein] synthase II: DNC_00795.
10) 3-Oxooctanoyl-[acp] => (3R)-3-Hydroxyoctanoyl-[acyl-carrier protein]. (3R)-3-Hydroxyoctanoyl-[acyl-carrier protein] + NADP+ <=> 3-Oxooctanoyl-[acp] + NADPH + H+ (R04536, EC 1.1.1.100). Catalysed by 3-oxoacyl-[acyl-carrier protein] reductase: DNC_02580.
11) (3R)-3-Hydroxyoctanoyl-[acyl-carrier protein] => trans-Oct-2-enoyl-[acp]. (3R)-3-Hydroxyoctanoyl-[acyl-carrier protein] <=> trans-Oct-2-enoyl-[acp] + H2O (R04537, EC 4.2.1.59). Catalysed by 3-hydroxyacyl-[acyl-carrier-protein] dehydratase: DNC_04165.
12) trans-Oct-2-enoyl-[acp] => Octanoyl-[acp]. Octanoyl-[acp] + NAD+ <=> trans-Oct-2-enoyl-[acp] + NADH + H+ (R04958, EC 1.3.1.9). Catalysed by enoyl-[acyl-carrier protein] reductase I: DNC_01890. Alternatively: Octanoyl-[acp] + NADP+ <=> trans-Oct-2-enoyl-[acp] + NADPH + H+ (R04959, EC 1.3.1.10). Catalysed by enoyl-[acyl-carrier protein] reductase I: DNC_01890.
13) Octanoyl-[acp] + Malonyl-[acyl-carrier protein] => 3-Oxodecanoyl-[acp]. Octanoyl-[acp] + Malonyl-[acyl-carrier protein] <=> 3-Oxodecanoyl-[acp] + CO2 + Acyl-carrier protein (R04960, EC 2.3.1.179). Catalysed by 3-oxoacyl-[acyl-carrier-protein] synthase II: DNC_00795.
14) 3-Oxodecanoyl-[acp] => (3R)-3-Hydroxydecanoyl-[acyl-carrier protein]. (3R)-3-Hydroxydecanoyl-[acyl-carrier protein] + NADP+ <=> 3-Oxodecanoyl-[acp] + NADPH (R04534, EC 1.1.1.100). Catalysed by 3-oxoacyl-[acyl-carrier protein] reductase: DNC_02580.
15) (3R)-3-Hydroxydecanoyl-[acyl-carrier protein] => trans-Dec-2-enoyl-[acp]. (3R)-3-Hydroxydecanoyl-[acyl-carrier protein] <=> trans-Dec-2-enoyl-[acp] + H2O (R04535, EC 4.2.1.59). Catalysed by 3-hydroxyacyl-[acyl-carrier-protein] dehydratase: DNC_04165.
16) trans-Dec-2-enoyl-[acp] => Decanoyl-[acp]. Decanoyl-[acp] + NAD+ <=> trans-Dec-2-enoyl-[acp] + NADH + H+ (R04961, EC 1.3.1.9). Catalysed by enoyl-[acyl-carrier protein] reductase I: DNC_01890. Alternatively: Decanoyl-[acp] + NADP+ <=> trans-Dec-2-enoyl-[acp] + NADPH + H+ (R04962, EC 1.3.1.10). Catalysed by enoyl-[acyl-carrier protein] reductase I: DNC_01890.
17) Decanoyl-[acp] + Malonyl-[acyl-carrier protein] => 3-Oxododecanoyl-[acp]. Decanoyl-[acp] + Malonyl-[acyl-carrier protein] <=> 3-Oxododecanoyl-[acp] + CO2 + Acyl-carrier protein (R04963, EC 2.3.1.179). Catalysed by 3-oxoacyl-[acyl-carrier-protein] synthase II: DNC_00795.
18) 3-Oxododecanoyl-[acp] => (3R)-3-Hydroxydodecanoyl-[acyl-carrier protein]. (3R)-3-Hydroxydodecanoyl-[acyl-carrier protein] + NADP+ <=> 3-Oxododecanoyl-[acp] + NADPH + H+ (R04964, EC 1.1.1.100). Catalysed by 3-oxoacyl-[acyl-carrier protein] reductase: DNC_02580.
19) (3R)-3-Hydroxydodecanoyl-[acyl-carrier protein] => trans-Dodec-2-enoyl-[acp]. (3R)-3-Hydroxydodecanoyl-[acyl-carrier protein] <=> trans-Dodec-2-enoyl-[acp] + H2O (R04965, EC 4.2.1.59). Catalysed by 3-hydroxyacyl-[acyl-carrier-protein] dehydratase: DNC_04165.
20) trans-Dodec-2-enoyl-[acp] => Dodecanoyl-[acyl-carrier protein]. Dodecanoyl-[acyl-carrier protein] + NAD+ <=> trans-Dodec-2-enoyl-[acp] + NADH + H+ (R04724, EC 1.3.1.9). Catalysed by enoyl-[acyl-carrier protein] reductase I: DNC_01890. Alternatively: Dodecanoyl-[acyl-carrier protein] + NADP+ <=> trans-Dodec-2-enoyl-[acp] + NADPH + H+ (R04725, EC 1.3.1.10). Catalysed by enoyl-[acyl-carrier protein] reductase I: DNC_01890.
21) Dodecanoyl-[acyl-carrier protein] + Malonyl-[acyl-carrier protein] => 3-Oxotetradecanoyl-[acp]. Dodecanoyl-[acyl-carrier protein] + Malonyl-[acyl-carrier protein] <=> 3-Oxotetradecanoyl-[acp] + CO2 + Acyl-carrier protein (R04726, EC 2.3.1.179). Catalysed by 3-oxoacyl-[acyl-carrier-protein] synthase II: DNC_00795.
22) 3-Oxotetradecanoyl-[acp] => (3R)-3-Hydroxytetradecanoyl-[acyl-carrier protein]. (3R)-3-Hydroxytetradecanoyl-[acyl-carrier protein] + NADP+ <=> 3-Oxotetradecanoyl-[acp] + NADPH + H+ (R04566, EC 1.1.1.100). Catalysed by 3-oxoacyl-[acyl-carrier protein] reductase: DNC_02580.
23) (3R)-3-Hydroxytetradecanoyl-[acyl-carrier protein] => trans-Tetradec-2-enoyl-[acp]. (3R)-3-Hydroxytetradecanoyl-[acyl-carrier protein] <=> trans-Tetradec-2-enoyl-[acp] + H2O (R04568, EC 4.2.1.59). Catalysed by 3-hydroxyacyl-[acyl-carrier-protein] dehydratase: DNC_04165.
24) trans-Tetradec-2-enoyl-[acp] => Tetradecanoyl-[acp]. Tetradecanoyl-[acp] + NAD+ <=> trans-Tetradec-2-enoyl-[acp] + NADH + H+ (R04966, EC 1.3.1.9). Catalysed by enoyl-[acyl-carrier protein] reductase I: DNC_01890. Alternatively: Tetradecanoyl-[acp] + NADP+ <=> trans-Tetradec-2-enoyl-[acp] + NADPH + H+ (R04967, EC 1.3.1.10). Catalysed by enoyl-[acyl-carrier protein] reductase I: DNC_01890.
25) Tetradecanoyl-[acp] + Malonyl-[acyl-carrier protein] => 3-Oxohexadecanoyl-[acp]. Tetradecanoyl-[acp] + Malonyl-[acyl-carrier protein] <=> 3-Oxohexadecanoyl-[acp] + CO2 + Acyl-carrier protein (R04968, EC 2.3.1.179). Catalysed by 3-oxoacyl-[acyl-carrier-protein] synthase II: DNC_00795.
26) 3-Oxohexadecanoyl-[acp] => (3R)-3-Hydroxypalmitoyl-[acyl-carrier protein]. (3R)-3-Hydroxypalmitoyl-[acyl-carrier protein] + NADP+ <=> 3-Oxohexadecanoyl-[acp] + NADPH + H+ (R04543, EC 1.1.1.100). Catalysed by 3-oxoacyl-[acyl-carrier protein] reductase: DNC_02580.
27) (3R)-3-Hydroxypalmitoyl-[acyl-carrier protein] => trans-Hexadec-2-enoyl-[acp]. (3R)-3-Hydroxypalmitoyl-[acyl-carrier protein] <=> trans-Hexadec-2-enoyl-[acp] + H2O (R04544, EC 4.2.1.59). Catalysed by 3-hydroxyacyl-[acyl-carrier-protein] dehydratase: DNC_04165.
28) trans-Hexadec-2-enoyl-[acp] => Hexadecanoyl-[acp]. Hexadecanoyl-[acp] + NAD+ <=> trans-Hexadec-2-enoyl-[acp] + NADH + H+ (R04969, EC 1.3.1.9). Catalysed by enoyl-[acyl-carrier protein] reductase I: DNC_01890. Alternatively: Hexadecanoyl-[acp] + NADP+ <=> trans-Hexadec-2-enoyl-[acp] + NADPH + H+ (R04970, EC 1.3.1.10). Catalysed by enoyl-[acyl-carrier protein] reductase I: DNC_01890.

Reaction sequence 2 (genes listed for only part of it)
1) Acetyl-CoA => Malonyl-CoA. ATP + Acetyl-CoA + HCO3- <=> ADP + Orthophosphate + Malonyl-CoA (R00742, EC 6.4.1.2). Catalysed by acetyl-CoA carboxylase, biotin carboxylase subunit: DNC_01990; acetyl-CoA carboxylase carboxyl transferase subunit alpha: DNC_02720; acetyl-CoA carboxylase carboxyl transferase subunit beta: DNC_02865; acetyl-CoA carboxylase biotin carboxyl carrier protein: DNC_01985.
2) Malonyl-CoA => Malonyl-[acyl-carrier protein]. Malonyl-CoA + Acyl-carrier protein <=> CoA + Malonyl-[acyl-carrier protein] (R01626, EC 2.3.1.39). Catalysed by [acyl-carrier-protein] S-malonyltransferase: DNC_02585.
3) From the substrate of step 1: Acetyl-CoA => Acetyl-[acyl-carrier protein]. Reaction R01624. No gene is listed for this step.
4) Acetyl-[acyl-carrier protein] + Malonyl-[acyl-carrier protein] => Acetoacetyl-[acp]. Reaction R04355 (DNC_00795), as in step 1 of reaction sequence 1.
* Alternative to steps 3-4: Acetyl-CoA + Malonyl-[acyl-carrier protein] => Acetoacetyl-[acp]. Acetyl-CoA + Malonyl-[acyl-carrier protein] <=> Acetoacetyl-[acp] + CoA + CO2 (R10707, EC 2.3.1.180). Catalysed by 3-oxoacyl-[acyl-carrier-protein] synthase III: DNC_02590.

Further reactions
* Hexadecanoyl-[acp] => 3-Oxostearoyl-[acp]. Hexadecanoyl-[acp] + Malonyl-[acyl-carrier protein] <=> 3-Oxostearoyl-[acp] + Acyl-carrier protein + CO2 (R07762, EC 2.3.1.179). Catalysed by 3-oxoacyl-[acyl-carrier-protein] synthase II: DNC_00795.
* 3-Oxostearoyl-[acp] => (3R)-3-Hydroxyoctadecanoyl-[acyl-carrier protein]. 3-Oxostearoyl-[acp] + NADPH + H+ <=> (3R)-3-Hydroxyoctadecanoyl-[acyl-carrier protein] + NADP+ (R07763, EC 1.1.1.100). Catalysed by 3-oxoacyl-[acyl-carrier protein] reductase: DNC_02580.
* (3R)-3-Hydroxyoctadecanoyl-[acyl-carrier protein] => (2E)-Octadecenoyl-[acp]. (3R)-3-Hydroxyoctadecanoyl-[acyl-carrier protein] <=> (2E)-Octadecenoyl-[acp] + H2O (R07764, EC 2.3.1.-, 4.2.1.-). Catalysed by 3-hydroxyacyl-[acyl-carrier-protein] dehydratase: DNC_04165.
* (2E)-Octadecenoyl-[acp] => Octadecanoyl-[acyl-carrier protein]. (2E)-Octadecenoyl-[acp] + NADH + H+ <=> Octadecanoyl-[acyl-carrier protein] + NAD+ (R07765, EC 1.3.1.9). Catalysed by enoyl-[acyl-carrier protein] reductase I: DNC_01890.

The pathway described above: Fatty acid metabolism - Chlamydia muridarum Nigg3
KEGG pathway cmx01212
Class: Pathway map

Modules complete in this genome
* Fatty acid biosynthesis, initiation (M00082)
* Fatty acid biosynthesis, elongation (M00083)

Related pathways
* Citrate cycle (TCA cycle)
